Cardiolipin Biosynthesis CL(15:0/18:1(11Z)/20:1(11Z)/20:1(11Z)) (SMP0098089, PW099112)

Organism: Drosophila melanogaster
Category: Metabolic

Reactions and transport:
1. NADH + Dihydroxyacetone phosphate + Hydrogen Ion => NAD + Glycerol 3-phosphate; enzyme: Glycerol-3-phosphate dehydrogenase [NAD(+)], cytoplasmic (Gpdh)
2. Pentadecanoyl-CoA + Glycerol 3-phosphate => Coenzyme A + LPA(15:0/0:0); enzyme: BcDNA.GH07066 (mino)
3. LPA(15:0/0:0) + cis-Vaccenoyl-CoA => Coenzyme A + PA(15:0/18:1(11Z)); enzyme: 1-acyl-sn-glycerol-3-phosphate acyltransferase (Agpat1)
4. Transport: PA(15:0/18:1(11Z)) [Mitochondrial Outer Membrane] => PA(15:0/18:1(11Z)) [Mitochondrial Inner Membrane]
5. Cytidine triphosphate + PA(15:0/18:1(11Z)) => Pyrophosphate + CDP-DG(15:0/18:1(11Z)); enzyme: Phosphatidate cytidylyltransferase (CdsA-RA); EC 2.7.7.41
6. Glycerol 3-phosphate + CDP-DG(15:0/18:1(11Z)) => Cytidine monophosphate + PGP(15:0/18:1(11Z)); enzyme: CDP-diacylglycerol--glycerol-3-phosphate 3-phosphatidyltransferase (PL D); EC 2.7.8.5
7. Water + PGP(15:0/18:1(11Z)) => PG(15:0/18:1(11Z)) + Phosphate; enzyme: Phosphatidylglycerophosphatase and protein-tyrosine phosphatase 1 (PTPMT1)
8. CDP-DG(20:1(11Z)/20:1(11Z)) + PG(15:0/18:1(11Z)) => Cytidine monophosphate + CL(15:0/18:1(11Z)/20:1(11Z)/20:1(11Z)); enzyme: Probable cardiolipin synthase (CMP-forming) (CLS)

Linked pathways:
Glycolysis via Dihydroxyacetone phosphate

Proteins:
Phosphatidate cytidylyltransferase (CdsA-RA, B6IDT4); BcDNA.GH07066 (mino, Q9Y137); 1-acyl-sn-glycerol-3-phosphate acyltransferase (Agpat1, Q9VYJ4); Glycerol-3-phosphate dehydrogenase [NAD(+)], cytoplasmic (Gpdh, Q9VML0); CDP-diacylglycerol--glycerol-3-phosphate 3-phosphatidyltransferase (PL D, Q9VE36); Phosphatidylglycerophosphatase and protein-tyrosine phosphatase 1 (PTPMT1, Q9VCI6); Probable cardiolipin synthase (CMP-forming) (CLS, Q9VBN4)

Metabolites:
CDP-DG(15:0/18:1(11Z)); CDP-DG(20:1(11Z)/20:1(11Z)); CL(15:0/18:1(11Z)/20:1(11Z)/20:1(11Z)); Coenzyme A; Cytidine monophosphate; Cytidine triphosphate; Dihydroxyacetone phosphate; Glycerol 3-phosphate; Hydrogen Ion; LPA(15:0/0:0); NAD; NADH; PA(15:0/18:1(11Z)); PG(15:0/18:1(11Z)); PGP(15:0/18:1(11Z)); Pentadecanoyl-CoA; Phosphate; Pyrophosphate; Water; cis-Vaccenoyl-CoA

Description:
Cardiolipin (CL) is an important component of the inner mitochondrial membrane where it constitutes about 20% of the total lipid composition. It is essential for the optimal function of numerous enzymes that are involved in mitochondrial energy metabolism (Wikipedia). Cardiolipin biosynthesis occurs mainly in the mitochondria, but there also exists an alternative synthesis route for CDP-diacylglycerol that takes place in the endoplasmic reticulum. This second route may supplement this pathway. All membrane-localized enzymes are coloured dark green in the image. First, dihydroxyacetone phosphate (or glycerone phosphate) from glycolysis is used by the cytosolic enzyme glycerol-3-phosphate dehydrogenase [NAD(+)] to synthesize sn-glycerol 3-phosphate. Second, the mitochondrial outer membrane enzyme glycerol-3-phosphate acyltransferase esterifies an acyl-group to the sn-1 position of sn-glycerol 3-phosphate to form 1-acyl-sn-glycerol 3-phosphate (lysophosphatidic acid or LPA). Third, the enzyme 1-acyl-sn-glycerol-3-phosphate acyltransferase converts LPA into phosphatidic acid (PA or 1,2-diacyl-sn-glycerol 3-phosphate) by esterifying an acyl-group to the sn-2 position of the glycerol backbone. PA is then transferred to the inner mitochondrial membrane to continue cardiolipin synthesis. Fourth, magnesium-dependent phosphatidate cytidylyltransferase catalyzes the conversion of PA into CDP-diacylglycerol. Fifth, CDP-diacylglycerol--glycerol-3-phosphate 3-phosphatidyltransferase synthesizes phosphatidylglycerophosphate (PGP). Sixth, phosphatidylglycerophosphatase and protein-tyrosine phosphatase dephosphorylates PGP to form phosphatidylglycerol (PG). Last, cardiolipin synthase catalyzes the synthesis of cardiolipin by transferring a phosphatidyl group from a second CDP-diacylglycerol to PG. It requires a divalent metal cation cofactor.